The Consensus Genome-Scale Metabolic Model of Yeast (hongzhonglu/digital_cell_course): Glycerophospholipid metabolism (part 4 of 4)
Organism: Saccharomyces cerevisiae S288C
397 reactions and 28 genes.

- monolysocardiolipin (2-18:1, 3-16:1, 4-18:1) + phosphatidylcholine (1-18:1, 2-16:1) ⇌ cardiolipin (1-16:1, 2-18:1, 3-16:1, 4-18:1) + 1-acylglycerophosphocholine (18:1) in the mitochondrial membrane. MLCL (2-18:1, 3-16:1, 4-18:1):PC (1-18:1, 2-16:1) acyltransferase, mitochondrial membrane (EC 2.3.1.23), encoded by TAZ1. PMID 22345606.
- monolysocardiolipin (1-16:1, 2-18:1, 4-18:1) + phosphatidylcholine (1-16:0, 2-16:1) ⇌ cardiolipin (1-16:1, 2-18:1, 3-16:1, 4-18:1) + 1-acylglycerophosphocholine (16:0) in the mitochondrial membrane. MLCL (1-16:1, 2-18:1, 4-18:1):PC (1-16:0, 2-16:1) acyltransferase, mitochondrial membrane (EC 2.3.1.23), encoded by TAZ1. PMID 22345606.
- monolysocardiolipin (1-16:1, 2-18:1, 4-18:1) + phosphatidylcholine (1-16:1, 2-16:1) ⇌ cardiolipin (1-16:1, 2-18:1, 3-16:1, 4-18:1) + 1-acylglycerophosphocholine (16:1) in the mitochondrial membrane. MLCL (1-16:1, 2-18:1, 4-18:1):PC (1-16:1, 2-16:1) acyltransferase, mitochondrial membrane (EC 2.3.1.23), encoded by TAZ1. PMID 22345606.
- monolysocardiolipin (1-16:1, 2-18:1, 4-18:1) + phosphatidylcholine (1-18:0, 2-16:1) ⇌ cardiolipin (1-16:1, 2-18:1, 3-16:1, 4-18:1) + 1-acylglycerophosphocholine (18:0) in the mitochondrial membrane. MLCL (1-16:1, 2-18:1, 4-18:1):PC (1-18:0, 2-16:1) acyltransferase, mitochondrial membrane (EC 2.3.1.23), encoded by TAZ1. PMID 22345606.
- monolysocardiolipin (1-16:1, 2-18:1, 4-18:1) + phosphatidylcholine (1-18:1, 2-16:1) ⇌ cardiolipin (1-16:1, 2-18:1, 3-16:1, 4-18:1) + 1-acylglycerophosphocholine (18:1) in the mitochondrial membrane. MLCL (1-16:1, 2-18:1, 4-18:1):PC (1-18:1, 2-16:1) acyltransferase, mitochondrial membrane (EC 2.3.1.23), encoded by TAZ1. PMID 22345606.
- monolysocardiolipin (2-18:1, 3-16:0, 4-18:1) + phosphatidylcholine (1-18:1, 2-18:1) ⇌ 1-acylglycerophosphocholine (18:1) + cardiolipin (1-18:1, 2-18:1, 3-16:0, 4-18:1) in the mitochondrial membrane. MLCL (2-18:1, 3-16:0, 4-18:1):PC (1-18:1, 2-18:1) acyltransferase, mitochondrial membrane (EC 2.3.1.23), encoded by TAZ1. PMID 22345606.
- monolysocardiolipin (2-18:1, 3-16:1, 4-18:1) + phosphatidylcholine (1-18:1, 2-18:1) ⇌ 1-acylglycerophosphocholine (18:1) + cardiolipin (1-18:1, 2-18:1, 3-16:1, 4-18:1) in the mitochondrial membrane. MLCL (2-18:1, 3-16:1, 4-18:1):PC (1-18:1, 2-18:1) acyltransferase, mitochondrial membrane (EC 2.3.1.23), encoded by TAZ1. PMID 22345606.
- monolysocardiolipin (1-16:0, 2-16:1, 4-16:1) + phosphatidylcholine (1-18:1, 2-16:1) ⇌ cardiolipin (1-16:0, 2-16:1, 3-16:1, 4-16:1) + 1-acylglycerophosphocholine (18:1) in the mitochondrial membrane. MLCL (1-16:0, 2-16:1, 4-16:1):PC (1-18:1, 2-16:1) acyltransferase, mitochondrial membrane (EC 2.3.1.23), encoded by TAZ1. PMID 22345606.
- monolysocardiolipin (1-16:0, 2-16:1, 4-16:1) + phosphatidylcholine (1-16:0, 2-16:1) ⇌ cardiolipin (1-16:0, 2-16:1, 3-16:1, 4-16:1) + 1-acylglycerophosphocholine (16:0) in the mitochondrial membrane. MLCL (1-16:0, 2-16:1, 4-16:1):PC (1-16:0, 2-16:1) acyltransferase, mitochondrial membrane (EC 2.3.1.23), encoded by TAZ1. PMID 22345606.
- monolysocardiolipin (1-16:0, 2-16:1, 4-16:1) + phosphatidylcholine (1-16:1, 2-16:1) ⇌ cardiolipin (1-16:0, 2-16:1, 3-16:1, 4-16:1) + 1-acylglycerophosphocholine (16:1) in the mitochondrial membrane. MLCL (1-16:0, 2-16:1, 4-16:1):PC (1-16:1, 2-16:1) acyltransferase, mitochondrial membrane (EC 2.3.1.23), encoded by TAZ1. PMID 22345606.
- monolysocardiolipin (1-16:0, 2-16:1, 4-16:1) + phosphatidylcholine (1-18:0, 2-16:1) ⇌ cardiolipin (1-16:0, 2-16:1, 3-16:1, 4-16:1) + 1-acylglycerophosphocholine (18:0) in the mitochondrial membrane. MLCL (1-16:0, 2-16:1, 4-16:1):PC (1-18:0, 2-16:1) acyltransferase, mitochondrial membrane (EC 2.3.1.23), encoded by TAZ1. PMID 22345606.
- monolysocardiolipin (2-18:1, 3-16:1, 4-18:1) + phosphatidylcholine (1-18:0, 2-18:1) ⇌ 1-acylglycerophosphocholine (18:0) + cardiolipin (1-18:1, 2-18:1, 3-16:1, 4-18:1) in the mitochondrial membrane. MLCL (2-18:1, 3-16:1, 4-18:1):PC (1-18:0, 2-18:1) acyltransferase, mitochondrial membrane (EC 2.3.1.23), encoded by TAZ1. PMID 22345606.
- monolysocardiolipin (1-16:0, 2-16:1, 4-16:1) + phosphatidylcholine (1-18:0, 2-18:1) ⇌ cardiolipin (1-16:0, 2-16:1, 3-18:1, 4-16:1) + 1-acylglycerophosphocholine (18:0) in the mitochondrial membrane. MLCL (1-16:0, 2-16:1, 4-16:1):PC (1-18:0, 2-18:1) acyltransferase, mitochondrial membrane (EC 2.3.1.23), encoded by TAZ1. PMID 22345606.
- monolysocardiolipin (1-16:0, 2-16:1, 4-16:1) + phosphatidylcholine (1-16:0, 2-18:1) ⇌ cardiolipin (1-16:0, 2-16:1, 3-18:1, 4-16:1) + 1-acylglycerophosphocholine (16:0) in the mitochondrial membrane. MLCL (1-16:0, 2-16:1, 4-16:1):PC (1-16:0, 2-18:1) acyltransferase, mitochondrial membrane (EC 2.3.1.23), encoded by TAZ1. PMID 22345606.
- monolysocardiolipin (1-16:0, 2-16:1, 4-16:1) + phosphatidylcholine (1-16:1, 2-18:1) ⇌ cardiolipin (1-16:0, 2-16:1, 3-18:1, 4-16:1) + 1-acylglycerophosphocholine (16:1) in the mitochondrial membrane. MLCL (1-16:0, 2-16:1, 4-16:1):PC (1-16:1, 2-18:1) acyltransferase, mitochondrial membrane (EC 2.3.1.23), encoded by TAZ1. PMID 22345606.
- monolysocardiolipin (1-16:0, 2-16:1, 4-16:1) + phosphatidylcholine (1-18:1, 2-18:1) ⇌ cardiolipin (1-16:0, 2-16:1, 3-18:1, 4-16:1) + 1-acylglycerophosphocholine (18:1) in the mitochondrial membrane. MLCL (1-16:0, 2-16:1, 4-16:1):PC (1-18:1, 2-18:1) acyltransferase, mitochondrial membrane (EC 2.3.1.23), encoded by TAZ1. PMID 22345606.
- monolysocardiolipin (1-16:0, 2-16:1, 4-18:1) + phosphatidylcholine (1-18:1, 2-16:1) ⇌ cardiolipin (1-16:0, 2-16:1, 3-16:1, 4-18:1) + 1-acylglycerophosphocholine (18:1) in the mitochondrial membrane. MLCL (1-16:0, 2-16:1, 4-18:1):PC (1-18:1, 2-16:1) acyltransferase, mitochondrial membrane (EC 2.3.1.23), encoded by TAZ1. PMID 22345606.
- monolysocardiolipin (1-16:0, 2-16:1, 4-18:1) + phosphatidylcholine (1-16:0, 2-16:1) ⇌ cardiolipin (1-16:0, 2-16:1, 3-16:1, 4-18:1) + 1-acylglycerophosphocholine (16:0) in the mitochondrial membrane. MLCL (1-16:0, 2-16:1, 4-18:1):PC (1-16:0, 2-16:1) acyltransferase, mitochondrial membrane (EC 2.3.1.23), encoded by TAZ1. PMID 22345606.
- monolysocardiolipin (1-16:0, 2-16:1, 4-18:1) + phosphatidylcholine (1-16:1, 2-16:1) ⇌ cardiolipin (1-16:0, 2-16:1, 3-16:1, 4-18:1) + 1-acylglycerophosphocholine (16:1) in the mitochondrial membrane. MLCL (1-16:0, 2-16:1, 4-18:1):PC (1-16:1, 2-16:1) acyltransferase, mitochondrial membrane (EC 2.3.1.23), encoded by TAZ1. PMID 22345606.
- monolysocardiolipin (1-16:0, 2-16:1, 4-18:1) + phosphatidylcholine (1-18:0, 2-16:1) ⇌ cardiolipin (1-16:0, 2-16:1, 3-16:1, 4-18:1) + 1-acylglycerophosphocholine (18:0) in the mitochondrial membrane. MLCL (1-16:0, 2-16:1, 4-18:1):PC (1-18:0, 2-16:1) acyltransferase, mitochondrial membrane (EC 2.3.1.23), encoded by TAZ1. PMID 22345606.
- monolysocardiolipin (1-16:0, 2-16:1, 4-18:1) + phosphatidylcholine (1-18:0, 2-18:1) ⇌ 1-acylglycerophosphocholine (18:0) + cardiolipin (1-16:0, 2-16:1, 3-18:1, 4-18:1) in the mitochondrial membrane. MLCL (1-16:0, 2-16:1, 4-18:1):PC (1-18:0, 2-18:1) acyltransferase, mitochondrial membrane (EC 2.3.1.23), encoded by TAZ1. PMID 22345606.
- monolysocardiolipin (1-16:1, 2-16:1, 4-18:1) + phosphatidylcholine (1-18:0, 2-18:1) ⇌ 1-acylglycerophosphocholine (18:0) + cardiolipin (1-16:1, 2-16:1, 3-18:1, 4-18:1) in the mitochondrial membrane. MLCL (1-16:1, 2-16:1, 4-18:1):PC (1-18:0, 2-18:1) acyltransferase, mitochondrial membrane (EC 2.3.1.23), encoded by TAZ1. PMID 22345606.
- monolysocardiolipin (1-18:0, 2-16:1, 4-16:1) + phosphatidylcholine (1-18:0, 2-16:1) ⇌ cardiolipin (1-18:0, 2-16:1, 3-16:1, 4-16:1) + 1-acylglycerophosphocholine (18:0) in the mitochondrial membrane. MLCL (1-18:0, 2-16:1, 4-16:1):PC (1-18:0, 2-16:1) acyltransferase, mitochondrial membrane (EC 2.3.1.23), encoded by TAZ1. PMID 22345606.
- monolysocardiolipin (1-18:0, 2-16:1, 4-16:1) + phosphatidylcholine (1-16:0, 2-16:1) ⇌ cardiolipin (1-18:0, 2-16:1, 3-16:1, 4-16:1) + 1-acylglycerophosphocholine (16:0) in the mitochondrial membrane. MLCL (1-18:0, 2-16:1, 4-16:1):PC (1-16:0, 2-16:1) acyltransferase, mitochondrial membrane (EC 2.3.1.23), encoded by TAZ1. PMID 22345606.
- monolysocardiolipin (1-18:0, 2-16:1, 4-16:1) + phosphatidylcholine (1-16:1, 2-16:1) ⇌ cardiolipin (1-18:0, 2-16:1, 3-16:1, 4-16:1) + 1-acylglycerophosphocholine (16:1) in the mitochondrial membrane. MLCL (1-18:0, 2-16:1, 4-16:1):PC (1-16:1, 2-16:1) acyltransferase, mitochondrial membrane (EC 2.3.1.23), encoded by TAZ1. PMID 22345606.
- monolysocardiolipin (1-18:0, 2-16:1, 4-16:1) + phosphatidylcholine (1-18:1, 2-16:1) ⇌ cardiolipin (1-18:0, 2-16:1, 3-16:1, 4-16:1) + 1-acylglycerophosphocholine (18:1) in the mitochondrial membrane. MLCL (1-18:0, 2-16:1, 4-16:1):PC (1-18:1, 2-16:1) acyltransferase, mitochondrial membrane (EC 2.3.1.23), encoded by TAZ1. PMID 22345606.
- monolysocardiolipin (1-16:0, 2-16:1, 4-18:1) + phosphatidylcholine (1-18:1, 2-18:1) ⇌ 1-acylglycerophosphocholine (18:1) + cardiolipin (1-16:0, 2-16:1, 3-18:1, 4-18:1) in the mitochondrial membrane. MLCL (1-16:0, 2-16:1, 4-18:1):PC (1-18:1, 2-18:1) acyltransferase, mitochondrial membrane (EC 2.3.1.23), encoded by TAZ1. PMID 22345606.
- monolysocardiolipin (1-16:1, 2-16:1, 4-18:1) + phosphatidylcholine (1-18:1, 2-18:1) ⇌ 1-acylglycerophosphocholine (18:1) + cardiolipin (1-16:1, 2-16:1, 3-18:1, 4-18:1) in the mitochondrial membrane. MLCL (1-16:1, 2-16:1, 4-18:1):PC (1-18:1, 2-18:1) acyltransferase, mitochondrial membrane (EC 2.3.1.23), encoded by TAZ1. PMID 22345606.
- monolysocardiolipin (1-18:0, 2-16:1, 4-16:1) + phosphatidylcholine (1-18:1, 2-18:1) ⇌ cardiolipin (1-18:0, 2-16:1, 3-18:1, 4-16:1) + 1-acylglycerophosphocholine (18:1) in the mitochondrial membrane. MLCL (1-18:0, 2-16:1, 4-16:1):PC (1-18:1, 2-18:1) acyltransferase, mitochondrial membrane (EC 2.3.1.23), encoded by TAZ1. PMID 22345606.
- monolysocardiolipin (1-18:0, 2-16:1, 4-16:1) + phosphatidylcholine (1-16:0, 2-18:1) ⇌ cardiolipin (1-18:0, 2-16:1, 3-18:1, 4-16:1) + 1-acylglycerophosphocholine (16:0) in the mitochondrial membrane. MLCL (1-18:0, 2-16:1, 4-16:1):PC (1-16:0, 2-18:1) acyltransferase, mitochondrial membrane (EC 2.3.1.23), encoded by TAZ1. PMID 22345606.
- monolysocardiolipin (1-18:0, 2-16:1, 4-16:1) + phosphatidylcholine (1-16:1, 2-18:1) ⇌ cardiolipin (1-18:0, 2-16:1, 3-18:1, 4-16:1) + 1-acylglycerophosphocholine (16:1) in the mitochondrial membrane. MLCL (1-18:0, 2-16:1, 4-16:1):PC (1-16:1, 2-18:1) acyltransferase, mitochondrial membrane (EC 2.3.1.23), encoded by TAZ1. PMID 22345606.
- monolysocardiolipin (1-18:0, 2-16:1, 4-16:1) + phosphatidylcholine (1-18:0, 2-18:1) ⇌ cardiolipin (1-18:0, 2-16:1, 3-18:1, 4-16:1) + 1-acylglycerophosphocholine (18:0) in the mitochondrial membrane. MLCL (1-18:0, 2-16:1, 4-16:1):PC (1-18:0, 2-18:1) acyltransferase, mitochondrial membrane (EC 2.3.1.23), encoded by TAZ1. PMID 22345606.
- monolysocardiolipin (1-18:0, 2-16:1, 4-18:1) + phosphatidylcholine (1-18:0, 2-16:1) ⇌ cardiolipin (1-18:0, 2-16:1, 3-16:1, 4-18:1) + 1-acylglycerophosphocholine (18:0) in the mitochondrial membrane. MLCL (1-18:0, 2-16:1, 4-18:1):PC (1-18:0, 2-16:1) acyltransferase, mitochondrial membrane (EC 2.3.1.23), encoded by TAZ1. PMID 22345606.
- monolysocardiolipin (1-18:0, 2-16:1, 4-18:1) + phosphatidylcholine (1-16:0, 2-16:1) ⇌ cardiolipin (1-18:0, 2-16:1, 3-16:1, 4-18:1) + 1-acylglycerophosphocholine (16:0) in the mitochondrial membrane. MLCL (1-18:0, 2-16:1, 4-18:1):PC (1-16:0, 2-16:1) acyltransferase, mitochondrial membrane (EC 2.3.1.23), encoded by TAZ1. PMID 22345606.
- monolysocardiolipin (1-18:0, 2-16:1, 4-18:1) + phosphatidylcholine (1-16:1, 2-16:1) ⇌ cardiolipin (1-18:0, 2-16:1, 3-16:1, 4-18:1) + 1-acylglycerophosphocholine (16:1) in the mitochondrial membrane. MLCL (1-18:0, 2-16:1, 4-18:1):PC (1-16:1, 2-16:1) acyltransferase, mitochondrial membrane (EC 2.3.1.23), encoded by TAZ1. PMID 22345606.
- monolysocardiolipin (1-18:0, 2-16:1, 4-18:1) + phosphatidylcholine (1-18:1, 2-16:1) ⇌ cardiolipin (1-18:0, 2-16:1, 3-16:1, 4-18:1) + 1-acylglycerophosphocholine (18:1) in the mitochondrial membrane. MLCL (1-18:0, 2-16:1, 4-18:1):PC (1-18:1, 2-16:1) acyltransferase, mitochondrial membrane (EC 2.3.1.23), encoded by TAZ1. PMID 22345606.
- monolysocardiolipin (1-18:0, 2-16:1, 4-18:1) + phosphatidylcholine (1-18:1, 2-18:1) ⇌ 1-acylglycerophosphocholine (18:1) + cardiolipin (1-18:0, 2-16:1, 3-18:1, 4-18:1) in the mitochondrial membrane. MLCL (1-18:0, 2-16:1, 4-18:1):PC (1-18:1, 2-18:1) acyltransferase, mitochondrial membrane (EC 2.3.1.23), encoded by TAZ1. PMID 22345606.
- monolysocardiolipin (1-18:1, 2-16:1, 4-18:1) + phosphatidylcholine (1-18:1, 2-18:1) ⇌ 1-acylglycerophosphocholine (18:1) + cardiolipin (1-18:1, 2-16:1, 3-18:1, 4-18:1) in the mitochondrial membrane. MLCL (1-18:1, 2-16:1, 4-18:1):PC (1-18:1, 2-18:1) acyltransferase, mitochondrial membrane (EC 2.3.1.23), encoded by TAZ1. PMID 22345606.
- monolysocardiolipin (1-16:0, 2-18:1, 4-16:1) + phosphatidylcholine (1-18:1, 2-16:1) ⇌ cardiolipin (1-16:0, 2-18:1, 3-16:1, 4-16:1) + 1-acylglycerophosphocholine (18:1) in the mitochondrial membrane. MLCL (1-16:0, 2-18:1, 4-16:1):PC (1-18:1, 2-16:1) acyltransferase, mitochondrial membrane (EC 2.3.1.23), encoded by TAZ1. PMID 22345606.
- monolysocardiolipin (1-16:0, 2-18:1, 4-16:1) + phosphatidylcholine (1-16:0, 2-16:1) ⇌ cardiolipin (1-16:0, 2-18:1, 3-16:1, 4-16:1) + 1-acylglycerophosphocholine (16:0) in the mitochondrial membrane. MLCL (1-16:0, 2-18:1, 4-16:1):PC (1-16:0, 2-16:1) acyltransferase, mitochondrial membrane (EC 2.3.1.23), encoded by TAZ1. PMID 22345606.
- monolysocardiolipin (1-16:0, 2-18:1, 4-16:1) + phosphatidylcholine (1-16:1, 2-16:1) ⇌ cardiolipin (1-16:0, 2-18:1, 3-16:1, 4-16:1) + 1-acylglycerophosphocholine (16:1) in the mitochondrial membrane. MLCL (1-16:0, 2-18:1, 4-16:1):PC (1-16:1, 2-16:1) acyltransferase, mitochondrial membrane (EC 2.3.1.23), encoded by TAZ1. PMID 22345606.
- monolysocardiolipin (1-16:0, 2-18:1, 4-16:1) + phosphatidylcholine (1-18:0, 2-16:1) ⇌ cardiolipin (1-16:0, 2-18:1, 3-16:1, 4-16:1) + 1-acylglycerophosphocholine (18:0) in the mitochondrial membrane. MLCL (1-16:0, 2-18:1, 4-16:1):PC (1-18:0, 2-16:1) acyltransferase, mitochondrial membrane (EC 2.3.1.23), encoded by TAZ1. PMID 22345606.
- monolysocardiolipin (1-18:0, 2-16:1, 4-18:1) + phosphatidylcholine (1-18:0, 2-18:1) ⇌ 1-acylglycerophosphocholine (18:0) + cardiolipin (1-18:0, 2-16:1, 3-18:1, 4-18:1) in the mitochondrial membrane. MLCL (1-18:0, 2-16:1, 4-18:1):PC (1-18:0, 2-18:1) acyltransferase, mitochondrial membrane (EC 2.3.1.23), encoded by TAZ1. PMID 22345606.
- monolysocardiolipin (1-18:1, 2-16:1, 4-18:1) + phosphatidylcholine (1-18:0, 2-18:1) ⇌ 1-acylglycerophosphocholine (18:0) + cardiolipin (1-18:1, 2-16:1, 3-18:1, 4-18:1) in the mitochondrial membrane. MLCL (1-18:1, 2-16:1, 4-18:1):PC (1-18:0, 2-18:1) acyltransferase, mitochondrial membrane (EC 2.3.1.23), encoded by TAZ1. PMID 22345606.
- monolysocardiolipin (1-16:0, 2-18:1, 4-16:1) + phosphatidylcholine (1-18:0, 2-18:1) ⇌ cardiolipin (1-16:0, 2-18:1, 3-18:1, 4-16:1) + 1-acylglycerophosphocholine (18:0) in the mitochondrial membrane. MLCL (1-16:0, 2-18:1, 4-16:1):PC (1-18:0, 2-18:1) acyltransferase, mitochondrial membrane (EC 2.3.1.23), encoded by TAZ1. PMID 22345606.
- monolysocardiolipin (1-16:0, 2-18:1, 4-16:1) + phosphatidylcholine (1-16:0, 2-18:1) ⇌ cardiolipin (1-16:0, 2-18:1, 3-18:1, 4-16:1) + 1-acylglycerophosphocholine (16:0) in the mitochondrial membrane. MLCL (1-16:0, 2-18:1, 4-16:1):PC (1-16:0, 2-18:1) acyltransferase, mitochondrial membrane (EC 2.3.1.23), encoded by TAZ1. PMID 22345606.
- monolysocardiolipin (1-16:0, 2-18:1, 4-16:1) + phosphatidylcholine (1-16:1, 2-18:1) ⇌ cardiolipin (1-16:0, 2-18:1, 3-18:1, 4-16:1) + 1-acylglycerophosphocholine (16:1) in the mitochondrial membrane. MLCL (1-16:0, 2-18:1, 4-16:1):PC (1-16:1, 2-18:1) acyltransferase, mitochondrial membrane (EC 2.3.1.23), encoded by TAZ1. PMID 22345606.
- monolysocardiolipin (1-16:0, 2-18:1, 4-16:1) + phosphatidylcholine (1-18:1, 2-18:1) ⇌ cardiolipin (1-16:0, 2-18:1, 3-18:1, 4-16:1) + 1-acylglycerophosphocholine (18:1) in the mitochondrial membrane. MLCL (1-16:0, 2-18:1, 4-16:1):PC (1-18:1, 2-18:1) acyltransferase, mitochondrial membrane (EC 2.3.1.23), encoded by TAZ1. PMID 22345606.
- monolysocardiolipin (1-16:0, 2-18:1, 4-18:1) + phosphatidylcholine (1-18:1, 2-16:1) ⇌ cardiolipin (1-16:0, 2-18:1, 3-16:1, 4-18:1) + 1-acylglycerophosphocholine (18:1) in the mitochondrial membrane. MLCL (1-16:0, 2-18:1, 4-18:1):PC (1-18:1, 2-16:1) acyltransferase, mitochondrial membrane (EC 2.3.1.23), encoded by TAZ1. PMID 22345606.
- monolysocardiolipin (1-16:0, 2-18:1, 4-18:1) + phosphatidylcholine (1-16:0, 2-16:1) ⇌ cardiolipin (1-16:0, 2-18:1, 3-16:1, 4-18:1) + 1-acylglycerophosphocholine (16:0) in the mitochondrial membrane. MLCL (1-16:0, 2-18:1, 4-18:1):PC (1-16:0, 2-16:1) acyltransferase, mitochondrial membrane (EC 2.3.1.23), encoded by TAZ1. PMID 22345606.
- monolysocardiolipin (1-16:0, 2-18:1, 4-18:1) + phosphatidylcholine (1-16:1, 2-16:1) ⇌ cardiolipin (1-16:0, 2-18:1, 3-16:1, 4-18:1) + 1-acylglycerophosphocholine (16:1) in the mitochondrial membrane. MLCL (1-16:0, 2-18:1, 4-18:1):PC (1-16:1, 2-16:1) acyltransferase, mitochondrial membrane (EC 2.3.1.23), encoded by TAZ1. PMID 22345606.
- monolysocardiolipin (1-16:0, 2-18:1, 4-18:1) + phosphatidylcholine (1-18:0, 2-16:1) ⇌ cardiolipin (1-16:0, 2-18:1, 3-16:1, 4-18:1) + 1-acylglycerophosphocholine (18:0) in the mitochondrial membrane. MLCL (1-16:0, 2-18:1, 4-18:1):PC (1-18:0, 2-16:1) acyltransferase, mitochondrial membrane (EC 2.3.1.23), encoded by TAZ1. PMID 22345606.
- monolysocardiolipin (1-16:0, 2-18:1, 4-18:1) + phosphatidylcholine (1-18:0, 2-18:1) ⇌ 1-acylglycerophosphocholine (18:0) + cardiolipin (1-16:0, 2-18:1, 3-18:1, 4-18:1) in the mitochondrial membrane. MLCL (1-16:0, 2-18:1, 4-18:1):PC (1-18:0, 2-18:1) acyltransferase, mitochondrial membrane (EC 2.3.1.23), encoded by TAZ1. PMID 22345606.
- monolysocardiolipin (1-16:1, 2-18:1, 4-18:1) + phosphatidylcholine (1-18:0, 2-18:1) ⇌ 1-acylglycerophosphocholine (18:0) + cardiolipin (1-16:1, 2-18:1, 3-18:1, 4-18:1) in the mitochondrial membrane. MLCL (1-16:1, 2-18:1, 4-18:1):PC (1-18:0, 2-18:1) acyltransferase, mitochondrial membrane (EC 2.3.1.23), encoded by TAZ1. PMID 22345606.
- 1-acylglycerophosphocholine (18:0) + palmitoleoyl-CoA(4-) → phosphatidylcholine (1-18:0, 2-16:1) + CoA in the mitochondrial membrane. lysoPC acyltransferase (1-18:0, 2-16:1), mitochondrial membrane, no gene assigned.
- 1-acylglycerophosphocholine (18:0) + oleoyl-CoA → phosphatidylcholine (1-18:0, 2-18:1) + CoA in the mitochondrial membrane. lysoPC acyltransferase (1-18:0, 2-18:1), mitochondrial membrane, no gene assigned.
- monolysocardiolipin (1-16:1, 2-18:1, 4-18:1) + phosphatidylcholine (1-16:0, 2-18:1) ⇌ 1-acylglycerophosphocholine (16:0) + cardiolipin (1-16:1, 2-18:1, 3-18:1, 4-18:1) in the mitochondrial membrane. MLCL (1-16:1, 2-18:1, 4-18:1):PC (1-16:0, 2-18:1) acyltransferase, mitochondrial membrane (EC 2.3.1.23), encoded by TAZ1. PMID 22345606.
- monolysocardiolipin (2-18:1, 3-16:0, 4-16:1) + phosphatidylcholine (1-16:0, 2-18:1) ⇌ 1-acylglycerophosphocholine (16:0) + cardiolipin (1-18:1, 2-18:1, 3-16:0, 4-16:1) in the mitochondrial membrane. MLCL (2-18:1, 3-16:0, 4-16:1):PC (1-16:0, 2-18:1) acyltransferase, mitochondrial membrane (EC 2.3.1.23), encoded by TAZ1. PMID 22345606.
- monolysocardiolipin (2-18:1, 3-16:1, 4-16:1) + phosphatidylcholine (1-16:0, 2-18:1) ⇌ 1-acylglycerophosphocholine (16:0) + cardiolipin (1-18:1, 2-18:1, 3-16:1, 4-16:1) in the mitochondrial membrane. MLCL (2-18:1, 3-16:1, 4-16:1):PC (1-16:0, 2-18:1) acyltransferase, mitochondrial membrane (EC 2.3.1.23), encoded by TAZ1. PMID 22345606.
- monolysocardiolipin (2-18:1, 3-18:0, 4-16:1) + phosphatidylcholine (1-16:0, 2-18:1) ⇌ 1-acylglycerophosphocholine (16:0) + cardiolipin (1-18:1, 2-18:1, 3-18:0, 4-16:1) in the mitochondrial membrane. MLCL (2-18:1, 3-18:0, 4-16:1):PC (1-16:0, 2-18:1) acyltransferase, mitochondrial membrane (EC 2.3.1.23), encoded by TAZ1. PMID 22345606.
- monolysocardiolipin (2-18:1, 3-18:1, 4-16:1) + phosphatidylcholine (1-16:0, 2-18:1) ⇌ 1-acylglycerophosphocholine (16:0) + cardiolipin (1-18:1, 2-18:1, 3-18:1, 4-16:1) in the mitochondrial membrane. MLCL (2-18:1, 3-18:1, 4-16:1):PC (1-16:0, 2-18:1) acyltransferase, mitochondrial membrane (EC 2.3.1.23), encoded by TAZ1. PMID 22345606.
- monolysocardiolipin (2-18:1, 3-16:0, 4-18:1) + phosphatidylcholine (1-16:0, 2-18:1) ⇌ 1-acylglycerophosphocholine (16:0) + cardiolipin (1-18:1, 2-18:1, 3-16:0, 4-18:1) in the mitochondrial membrane. MLCL (2-18:1, 3-16:0, 4-18:1):PC (1-16:0, 2-18:1) acyltransferase, mitochondrial membrane (EC 2.3.1.23), encoded by TAZ1. PMID 22345606.
- monolysocardiolipin (2-18:1, 3-16:1, 4-18:1) + phosphatidylcholine (1-16:0, 2-18:1) ⇌ 1-acylglycerophosphocholine (16:0) + cardiolipin (1-18:1, 2-18:1, 3-16:1, 4-18:1) in the mitochondrial membrane. MLCL (2-18:1, 3-16:1, 4-18:1):PC (1-16:0, 2-18:1) acyltransferase, mitochondrial membrane (EC 2.3.1.23), encoded by TAZ1. PMID 22345606.
- monolysocardiolipin (1-16:0, 2-16:1, 4-18:1) + phosphatidylcholine (1-16:0, 2-18:1) ⇌ 1-acylglycerophosphocholine (16:0) + cardiolipin (1-16:0, 2-16:1, 3-18:1, 4-18:1) in the mitochondrial membrane. MLCL (1-16:0, 2-16:1, 4-18:1):PC (1-16:0, 2-18:1) acyltransferase, mitochondrial membrane (EC 2.3.1.23), encoded by TAZ1. PMID 22345606.
- monolysocardiolipin (1-16:1, 2-16:1, 4-18:1) + phosphatidylcholine (1-16:0, 2-18:1) ⇌ 1-acylglycerophosphocholine (16:0) + cardiolipin (1-16:1, 2-16:1, 3-18:1, 4-18:1) in the mitochondrial membrane. MLCL (1-16:1, 2-16:1, 4-18:1):PC (1-16:0, 2-18:1) acyltransferase, mitochondrial membrane (EC 2.3.1.23), encoded by TAZ1. PMID 22345606.
- monolysocardiolipin (1-18:0, 2-16:1, 4-18:1) + phosphatidylcholine (1-16:0, 2-18:1) ⇌ 1-acylglycerophosphocholine (16:0) + cardiolipin (1-18:0, 2-16:1, 3-18:1, 4-18:1) in the mitochondrial membrane. MLCL (1-18:0, 2-16:1, 4-18:1):PC (1-16:0, 2-18:1) acyltransferase, mitochondrial membrane (EC 2.3.1.23), encoded by TAZ1. PMID 22345606.
- monolysocardiolipin (1-18:1, 2-16:1, 4-18:1) + phosphatidylcholine (1-16:0, 2-18:1) ⇌ 1-acylglycerophosphocholine (16:0) + cardiolipin (1-18:1, 2-16:1, 3-18:1, 4-18:1) in the mitochondrial membrane. MLCL (1-18:1, 2-16:1, 4-18:1):PC (1-16:0, 2-18:1) acyltransferase, mitochondrial membrane (EC 2.3.1.23), encoded by TAZ1. PMID 22345606.
- monolysocardiolipin (1-16:0, 2-18:1, 4-18:1) + phosphatidylcholine (1-16:0, 2-18:1) ⇌ 1-acylglycerophosphocholine (16:0) + cardiolipin (1-16:0, 2-18:1, 3-18:1, 4-18:1) in the mitochondrial membrane. MLCL (1-16:0, 2-18:1, 4-18:1):PC (1-16:0, 2-18:1) acyltransferase, mitochondrial membrane (EC 2.3.1.23), encoded by TAZ1. PMID 22345606.
- 1-acylglycerophosphocholine (16:0) + palmitoleoyl-CoA(4-) → phosphatidylcholine (1-16:0, 2-16:1) + CoA in the mitochondrial membrane. lysoPC acyltransferase (1-16:0, 2-16:1), mitochondrial membrane, no gene assigned.
- 1-acylglycerophosphocholine (16:0) + oleoyl-CoA → phosphatidylcholine (1-16:0, 2-18:1) + CoA in the mitochondrial membrane. lysoPC acyltransferase (1-16:0, 2-18:1), mitochondrial membrane, no gene assigned.
- monolysocardiolipin (1-16:0, 2-18:1, 4-18:1) + phosphatidylcholine (1-16:1, 2-18:1) ⇌ 1-acylglycerophosphocholine (16:1) + cardiolipin (1-16:0, 2-18:1, 3-18:1, 4-18:1) in the mitochondrial membrane. MLCL (1-16:0, 2-18:1, 4-18:1):PC (1-16:1, 2-18:1) acyltransferase, mitochondrial membrane (EC 2.3.1.23), encoded by TAZ1. PMID 22345606.
- monolysocardiolipin (2-18:1, 3-16:0, 4-16:1) + phosphatidylcholine (1-16:1, 2-18:1) ⇌ 1-acylglycerophosphocholine (16:1) + cardiolipin (1-18:1, 2-18:1, 3-16:0, 4-16:1) in the mitochondrial membrane. MLCL (2-18:1, 3-16:0, 4-16:1):PC (1-16:1, 2-18:1) acyltransferase, mitochondrial membrane (EC 2.3.1.23), encoded by TAZ1. PMID 22345606.
- monolysocardiolipin (2-18:1, 3-16:1, 4-16:1) + phosphatidylcholine (1-16:1, 2-18:1) ⇌ 1-acylglycerophosphocholine (16:1) + cardiolipin (1-18:1, 2-18:1, 3-16:1, 4-16:1) in the mitochondrial membrane. MLCL (2-18:1, 3-16:1, 4-16:1):PC (1-16:1, 2-18:1) acyltransferase, mitochondrial membrane (EC 2.3.1.23), encoded by TAZ1. PMID 22345606.
- monolysocardiolipin (2-18:1, 3-18:0, 4-16:1) + phosphatidylcholine (1-16:1, 2-18:1) ⇌ 1-acylglycerophosphocholine (16:1) + cardiolipin (1-18:1, 2-18:1, 3-18:0, 4-16:1) in the mitochondrial membrane. MLCL (2-18:1, 3-18:0, 4-16:1):PC (1-16:1, 2-18:1) acyltransferase, mitochondrial membrane (EC 2.3.1.23), encoded by TAZ1. PMID 22345606.
- monolysocardiolipin (2-18:1, 3-18:1, 4-16:1) + phosphatidylcholine (1-16:1, 2-18:1) ⇌ 1-acylglycerophosphocholine (16:1) + cardiolipin (1-18:1, 2-18:1, 3-18:1, 4-16:1) in the mitochondrial membrane. MLCL (2-18:1, 3-18:1, 4-16:1):PC (1-16:1, 2-18:1) acyltransferase, mitochondrial membrane (EC 2.3.1.23), encoded by TAZ1. PMID 22345606.
- monolysocardiolipin (2-18:1, 3-16:0, 4-18:1) + phosphatidylcholine (1-16:1, 2-18:1) ⇌ 1-acylglycerophosphocholine (16:1) + cardiolipin (1-18:1, 2-18:1, 3-16:0, 4-18:1) in the mitochondrial membrane. MLCL (2-18:1, 3-16:0, 4-18:1):PC (1-16:1, 2-18:1) acyltransferase, mitochondrial membrane (EC 2.3.1.23), encoded by TAZ1. PMID 22345606.
- monolysocardiolipin (2-18:1, 3-16:1, 4-18:1) + phosphatidylcholine (1-16:1, 2-18:1) ⇌ 1-acylglycerophosphocholine (16:1) + cardiolipin (1-18:1, 2-18:1, 3-16:1, 4-18:1) in the mitochondrial membrane. MLCL (2-18:1, 3-16:1, 4-18:1):PC (1-16:1, 2-18:1) acyltransferase, mitochondrial membrane (EC 2.3.1.23), encoded by TAZ1. PMID 22345606.
- monolysocardiolipin (1-16:0, 2-16:1, 4-18:1) + phosphatidylcholine (1-16:1, 2-18:1) ⇌ 1-acylglycerophosphocholine (16:1) + cardiolipin (1-16:0, 2-16:1, 3-18:1, 4-18:1) in the mitochondrial membrane. MLCL (1-16:0, 2-16:1, 4-18:1):PC (1-16:1, 2-18:1) acyltransferase, mitochondrial membrane (EC 2.3.1.23), encoded by TAZ1. PMID 22345606.
- monolysocardiolipin (1-16:1, 2-16:1, 4-18:1) + phosphatidylcholine (1-16:1, 2-18:1) ⇌ 1-acylglycerophosphocholine (16:1) + cardiolipin (1-16:1, 2-16:1, 3-18:1, 4-18:1) in the mitochondrial membrane. MLCL (1-16:1, 2-16:1, 4-18:1):PC (1-16:1, 2-18:1) acyltransferase, mitochondrial membrane (EC 2.3.1.23), encoded by TAZ1. PMID 22345606.
- monolysocardiolipin (1-18:0, 2-16:1, 4-18:1) + phosphatidylcholine (1-16:1, 2-18:1) ⇌ 1-acylglycerophosphocholine (16:1) + cardiolipin (1-18:0, 2-16:1, 3-18:1, 4-18:1) in the mitochondrial membrane. MLCL (1-18:0, 2-16:1, 4-18:1):PC (1-16:1, 2-18:1) acyltransferase, mitochondrial membrane (EC 2.3.1.23), encoded by TAZ1. PMID 22345606.
- monolysocardiolipin (1-18:1, 2-16:1, 4-18:1) + phosphatidylcholine (1-16:1, 2-18:1) ⇌ 1-acylglycerophosphocholine (16:1) + cardiolipin (1-18:1, 2-16:1, 3-18:1, 4-18:1) in the mitochondrial membrane. MLCL (1-18:1, 2-16:1, 4-18:1):PC (1-16:1, 2-18:1) acyltransferase, mitochondrial membrane (EC 2.3.1.23), encoded by TAZ1. PMID 22345606.
- monolysocardiolipin (1-16:1, 2-18:1, 4-18:1) + phosphatidylcholine (1-16:1, 2-18:1) ⇌ 1-acylglycerophosphocholine (16:1) + cardiolipin (1-16:1, 2-18:1, 3-18:1, 4-18:1) in the mitochondrial membrane. MLCL (1-16:1, 2-18:1, 4-18:1):PC (1-16:1, 2-18:1) acyltransferase, mitochondrial membrane (EC 2.3.1.23), encoded by TAZ1. PMID 22345606.
- 1-acylglycerophosphocholine (16:1) + palmitoleoyl-CoA(4-) → phosphatidylcholine (1-16:1, 2-16:1) + CoA in the mitochondrial membrane. lysoPC acyltransferase (1-16:1, 2-16:1), mitochondrial membrane, no gene assigned.
- 1-acylglycerophosphocholine (16:1) + oleoyl-CoA → phosphatidylcholine (1-16:1, 2-18:1) + CoA in the mitochondrial membrane. lysoPC acyltransferase (1-16:1, 2-18:1), mitochondrial membrane, no gene assigned.
- monolysocardiolipin (1-16:1, 2-18:1, 4-18:1) + phosphatidylcholine (1-18:1, 2-18:1) ⇌ 1-acylglycerophosphocholine (18:1) + cardiolipin (1-16:1, 2-18:1, 3-18:1, 4-18:1) in the mitochondrial membrane. MLCL (1-16:1, 2-18:1, 4-18:1):PC (1-18:1, 2-18:1) acyltransferase, mitochondrial membrane (EC 2.3.1.23), encoded by TAZ1. PMID 22345606.
- monolysocardiolipin (1-16:0, 2-18:1, 4-18:1) + phosphatidylcholine (1-18:1, 2-18:1) ⇌ 1-acylglycerophosphocholine (18:1) + cardiolipin (1-16:0, 2-18:1, 3-18:1, 4-18:1) in the mitochondrial membrane. MLCL (1-16:0, 2-18:1, 4-18:1):PC (1-18:1, 2-18:1) acyltransferase, mitochondrial membrane (EC 2.3.1.23), encoded by TAZ1. PMID 22345606.
- 1-acylglycerophosphocholine (18:1) + palmitoleoyl-CoA(4-) → phosphatidylcholine (1-18:1, 2-16:1) + CoA in the mitochondrial membrane. lysoPC acyltransferase (1-18:1, 2-16:1), mitochondrial membrane, no gene assigned.
- 1-acylglycerophosphocholine (18:1) + oleoyl-CoA → phosphatidylcholine (1-18:1, 2-18:1) + CoA in the mitochondrial membrane. lysoPC acyltransferase (1-18:1, 2-18:1), mitochondrial membrane, no gene assigned.